Cardiolipin Biosynthesis CL(18:2(9Z,12Z)/18:2(9Z,12Z)/18:3(6Z,9Z,12Z)/20:1(11Z)) (SMP0081913, PW082929)

Organism: Arabidopsis thaliana
Category: Metabolic

Summary:
Cardiolipin (CL) is an important component of the inner mitochondrial membrane, and it is essential for the optimal function of numerous enzymes that are involved in mitochondrial energy metabolism (Wikipedia). Cardiolipin biosynthesis occurs mainly in the mitochondria. All membrane-localized enzymes are coloured dark green in the image. First, dihydroxyacetone phosphate (or glycerone phosphate) from glycolysis is used by the chloroplastic enzyme glycerol-3-phosphate dehydrogenase [NAD(+)] to synthesize sn-glycerol 3-phosphate. Second, the mitochondrial enzyme glycerol-3-phosphate acyltransferase esterifies an acyl-group to the sn-1 position of sn-glycerol 3-phosphate to form 1-acyl-sn-glycerol 3-phosphate (lysophosphatidic acid or LPA). Third, the enzyme 1-acyl-sn-glycerol-3-phosphate acyltransferase converts LPA into phosphatidic acid (PA or 1,2-diacyl-sn-glycerol 3-phosphate) by esterifying an acyl-group to the sn-2 position of the glycerol backbone. PA is then transferred to the inner mitochondrial membrane to continue cardiolipin synthesis. Fourth, magnesium-dependent phosphatidate cytidylyltransferase catalyzes the conversion of PA into CDP-diacylglycerol. Fifth, CDP-diacylglycerol--glycerol-3-phosphate 3-phosphatidyltransferase synthesizes phosphatidylglycerophosphate (PGP). Sixth, phosphatidylglycerophosphatase and protein-tyrosine phosphatase dephosphorylates PGP to form phosphatidylglycerol (PG). Last, cardiolipin synthase catalyzes the synthesis of cardiolipin by transferring a phosphatidyl group from a second CDP-diacylglycerol to PG. It requires a divalent metal cation cofactor.

Reactions:
1. NADH + Dihydroxyacetone phosphate + Hydrogen Ion => NAD + Glycerol 3-phosphate; catalysed by Glycerol-3-phosphate dehydrogenase [NAD(+)], chloroplastic (DHAPRD)
2. Linoleoyl-CoA + Glycerol 3-phosphate => Coenzyme A + LPA(18:2(9Z,12Z)/0:0); catalysed by glycerol-3-phosphate acyltransferase 1 (GPAT1)
3. Linoleoyl-CoA + LPA(18:2(9Z,12Z)/0:0) => Coenzyme A + PA(18:2(9Z,12Z)/18:2(9Z,12Z)); catalysed by 1-acyl-sn-glycerol-3-phosphate acyltransferase 3 (LPAT3)
4. Transport: PA(18:2(9Z,12Z)/18:2(9Z,12Z)) [Mitochondrial Outer Membrane] => PA(18:2(9Z,12Z)/18:2(9Z,12Z)) [Mitochondrial Inner Membrane]
5. Cytidine triphosphate + PA(18:2(9Z,12Z)/18:2(9Z,12Z)) => CDP-DG(18:2(9Z,12Z)/18:2(9Z,12Z)) + Pyrophosphate; catalysed by Phosphatidate cytidylyltransferase 1 (CDS1); EC 2.7.7.41
6. CDP-DG(18:2(9Z,12Z)/18:2(9Z,12Z)) + Glycerol 3-phosphate => Cytidine monophosphate + PGP(18:2(9Z,12Z)/18:2(9Z,12Z)); catalysed by CDP-diacylglycerol--glycerol-3-phosphate 3-phosphatidyltransferase 1, chloroplastic (PGP1); EC 2.7.8.5
7. Water + PGP(18:2(9Z,12Z)/18:2(9Z,12Z)) => Phosphate + PG(18:2(9Z,12Z)/18:2(9Z,12Z)); catalysed by Putative dual specificity protein phosphatase DSP8 (AT2G35680)
8. CDP-DG(18:3(6Z,9Z,12Z)/20:1(11Z)) + PG(18:2(9Z,12Z)/18:2(9Z,12Z)) => Cytidine monophosphate + CL(18:2(9Z,12Z)/18:2(9Z,12Z)/18:3(6Z,9Z,12Z)/20:1(11Z)); catalysed by Cardiolipin synthase (CMP-forming), mitochondrial (CLS)

Linked pathways:
Glycolysis via Dihydroxyacetone phosphate

Proteins:
Cardiolipin synthase (CMP-forming), mitochondrial (CLS, Q93YW7); Phosphatidate cytidylyltransferase 1 (CDS1, O04928); 1-acyl-sn-glycerol-3-phosphate acyltransferase 3 (LPAT3, Q9SYC8); Putative dual specificity protein phosphatase DSP8 (AT2G35680, Q9ZQP1); glycerol-3-phosphate acyltransferase 1 (GPAT1, Q9SHJ5); CDP-diacylglycerol--glycerol-3-phosphate 3-phosphatidyltransferase 1, chloroplastic (PGP1, O80952); Glycerol-3-phosphate dehydrogenase [NAD(+)] 1, chloroplastic (DHAPRD, Q9SCX9)

Metabolites:
CDP-DG(18:2(9Z,12Z)/18:2(9Z,12Z)); CDP-DG(18:3(6Z,9Z,12Z)/20:1(11Z)); CL(18:2(9Z,12Z)/18:2(9Z,12Z)/18:3(6Z,9Z,12Z)/20:1(11Z)); Coenzyme A; Cytidine monophosphate; Cytidine triphosphate; Dihydroxyacetone phosphate; Glycerol 3-phosphate; Hydrogen Ion; LPA(18:2(9Z,12Z)/0:0); Linoleoyl-CoA; NAD; NADH; PA(18:2(9Z,12Z)/18:2(9Z,12Z)); PG(18:2(9Z,12Z)/18:2(9Z,12Z)); PGP(18:2(9Z,12Z)/18:2(9Z,12Z)); Phosphate; Pyrophosphate; Water